Secondary transporters in an organism or community that the file does not name
Subsystem of 895 (emmaatlls/git_repository_emma), a genome-scale metabolic model of an organism or community that the file does not name. It holds 5 reactions and 2 genes.
The model file names no subsystems; reactions are grouped by the subsystem or pathway that their identifiers have in BiGG, VMH, KEGG or MetaCyc, so a group may be only a fragment of its pathway.

1. CAt6
   Calcium [cytosol] + Sodium [extracellular space] <=> Calcium [extracellular space] + Sodium [cytosol]

2. GALt2_3
   Beta D-Galactose [extracellular space] + H+ [extracellular space] => Beta D-Galactose [cytosol] + H+ [cytosol]

3. NAt6
   H+ [extracellular space] + Sodium [extracellular space] => H+ [cytosol] + Sodium [cytosol]
   Genes: OKGECE_01363

4. D sorbitol transport in via proton symport
   H+ [extracellular space] + D-Sorbitol [extracellular space] => H+ [cytosol] + D-Sorbitol [cytosol]

5. Major Facilitator(MFS) TCDB:2.A.1.14.6
   Sodium [extracellular space] + Phosphate [extracellular space] => Sodium [cytosol] + Phosphate [cytosol]
   Genes: OKGECE_00960

Genes: OKGECE_01363, OKGECE_00960